# Metabolic pathways - Lysinibacter sp. HNR (part 2 of 6)
KEGG pathway lyh01100
Organism: Lysinibacter sp. HNR (Prokaryotes > Bacteria > Actinomycetota > Lysinibacter)
Derived from the reference map by orthology, which does not show that the pathway is active here.
Only part of this genome's gene assignments is listed here.

## Gluconeogenesis, oxaloacetate => fructose-6P (module M00003, complete in this genome)
1. Oxaloacetate <=> Phosphoenolpyruvate. GTP + Oxaloacetate <=> GDP + Phosphoenolpyruvate + CO2 (R00431, EC 4.1.1.32). Catalysed by phosphoenolpyruvate carboxykinase (GTP): FrondiHNR_04815. Alternatively: ITP + Oxaloacetate <=> IDP + Phosphoenolpyruvate + CO2 (R00726, EC 4.1.1.32). Catalysed by phosphoenolpyruvate carboxykinase (GTP): FrondiHNR_04815.
2. Phosphoenolpyruvate <=> 2-Phospho-D-glycerate. Reaction R00658 (eno), as in step 9 of module M00001.
3. 2-Phospho-D-glycerate <=> 3-Phospho-D-glycerate. Reaction R01518 (FrondiHNR_04175), as in step 8 of module M00001.
4. 3-Phospho-D-glycerate <=> 3-Phospho-D-glyceroyl phosphate. Reaction R01512 (FrondiHNR_06705), as in step 7 of module M00001.
5. 3-Phospho-D-glyceroyl phosphate <=> D-Glyceraldehyde 3-phosphate. Reaction R01061 (FrondiHNR_04355, gap), as in step 6 of module M00001.
6. D-Glyceraldehyde 3-phosphate <=> Glycerone phosphate. Reaction R01015 (tpiA), as in step 5 of module M00001.
7. Glycerone phosphate + D-Glyceraldehyde 3-phosphate <=> D-Fructose 1,6-bisphosphate. Reaction R01068 (FrondiHNR_03685, fbaA), as in step 4 of module M00001.
8. D-Fructose 1,6-bisphosphate <=> D-Fructose 6-phosphate. D-Fructose 1,6-bisphosphate + H2O <=> D-Fructose 6-phosphate + Orthophosphate (R00762, EC 3.1.3.11). Catalysed by fructose-1,6-bisphosphatase II: glpX (FrondiHNR_05280).

## C5 isoprenoid biosynthesis, non-mevalonate pathway (module M00096, complete in this genome)
1. D-Glyceraldehyde 3-phosphate + Pyruvate <=> 1-Deoxy-D-xylulose 5-phosphate. Pyruvate + D-Glyceraldehyde 3-phosphate <=> 1-Deoxy-D-xylulose 5-phosphate + CO2 (R05636, EC 2.2.1.7). Catalysed by 1-deoxy-D-xylulose-5-phosphate synthase: dxs (FrondiHNR_07470).
2. 1-Deoxy-D-xylulose 5-phosphate <=> 2-C-Methyl-D-erythritol 4-phosphate. 2-C-Methyl-D-erythritol 4-phosphate + NADP+ <=> 1-Deoxy-D-xylulose 5-phosphate + NADPH + H+ (R05688, EC 1.1.1.267). Catalysed by 1-deoxy-D-xylulose-5-phosphate reductoisomerase: FrondiHNR_03410.
3. 2-C-Methyl-D-erythritol 4-phosphate <=> 4-(Cytidine 5'-diphospho)-2-C-methyl-D-erythritol. 2-C-Methyl-D-erythritol 4-phosphate + CTP <=> 4-(Cytidine 5'-diphospho)-2-C-methyl-D-erythritol + Diphosphate (R05633, EC 2.7.7.60). Catalysed by 2-C-methyl-D-erythritol 4-phosphate cytidylyltransferase / 2-C-methyl-D-erythritol 2,4-cyclodiphosphate synthase: ispD (FrondiHNR_04205).
4. 4-(Cytidine 5'-diphospho)-2-C-methyl-D-erythritol <=> 2-Phospho-4-(cytidine 5'-diphospho)-2-C-methyl-D-erythritol. 4-(Cytidine 5'-diphospho)-2-C-methyl-D-erythritol + ATP <=> 2-Phospho-4-(cytidine 5'-diphospho)-2-C-methyl-D-erythritol + ADP (R05634, EC 2.7.1.148). Catalysed by 4-diphosphocytidyl-2-C-methyl-D-erythritol kinase: FrondiHNR_04390.
5. 2-Phospho-4-(cytidine 5'-diphospho)-2-C-methyl-D-erythritol <=> 2-C-Methyl-D-erythritol 2,4-cyclodiphosphate. 2-Phospho-4-(cytidine 5'-diphospho)-2-C-methyl-D-erythritol <=> 2-C-Methyl-D-erythritol 2,4-cyclodiphosphate + CMP (R05637, EC 4.6.1.12). Catalysed by 2-C-methyl-D-erythritol 4-phosphate cytidylyltransferase / 2-C-methyl-D-erythritol 2,4-cyclodiphosphate synthase: ispD.
6. 2-C-Methyl-D-erythritol 2,4-cyclodiphosphate <=> 1-Hydroxy-2-methyl-2-butenyl 4-diphosphate. 2-C-Methyl-D-erythritol 2,4-cyclodiphosphate + 2 Reduced ferredoxin <=> 1-Hydroxy-2-methyl-2-butenyl 4-diphosphate + H2O + 2 Oxidized ferredoxin (R08689, EC 1.17.7.1). Catalysed by (E)-4-hydroxy-3-methylbut-2-enyl-diphosphate synthase: ispG (FrondiHNR_03425). Alternatively: 1-Hydroxy-2-methyl-2-butenyl 4-diphosphate + H2O + Oxidized flavodoxin <=> 2-C-Methyl-D-erythritol 2,4-cyclodiphosphate + Reduced flavodoxin (R10859, EC 1.17.7.3). Catalysed by (E)-4-hydroxy-3-methylbut-2-enyl-diphosphate synthase: ispG.
7. 1-Hydroxy-2-methyl-2-butenyl 4-diphosphate <=> Isopentenyl diphosphate. 1-Hydroxy-2-methyl-2-butenyl 4-diphosphate + 2 Reduced ferredoxin + 2 H+ <=> Isopentenyl diphosphate + 2 Oxidized ferredoxin + H2O (R05884, EC 1.17.7.4). Catalysed by 4-hydroxy-3-methylbut-2-en-1-yl diphosphate reductase: FrondiHNR_05260.
8. Isopentenyl diphosphate <=> Dimethylallyl diphosphate (R01123, EC 5.3.3.2). Catalysed by isopentenyl-diphosphate Delta-isomerase: idi (FrondiHNR_07930).

## Deoxyribonucleotide biosynthesis, ADP/GDP/CDP/UDP => dATP/dGTP/dCTP/dUTP (module M00053, complete in this genome)
1. ADP <=> dADP. dADP + Thioredoxin disulfide + H2O <=> Thioredoxin + ADP (R02017, EC 1.17.4.1). Catalysed by ribonucleoside-diphosphate reductase alpha chain: nrdE (FrondiHNR_11850); ribonucleoside-diphosphate reductase beta chain: nrdF (FrondiHNR_00865), nrdF (FrondiHNR_11845).
2. dADP <=> dATP. ATP + dADP <=> ADP + dATP (R01137, EC 2.7.4.6). Catalysed by nucleoside-diphosphate kinase: ndk (FrondiHNR_07205).
3. New starting compound: GDP <=> dGDP. dGDP + Thioredoxin disulfide + H2O <=> GDP + Thioredoxin (R02019, EC 1.17.4.1). Catalysed by ribonucleoside-diphosphate reductase alpha chain: nrdE; ribonucleoside-diphosphate reductase beta chain: nrdF.
4. dGDP <=> dGTP. ATP + dGDP <=> ADP + dGTP (R01857, EC 2.7.4.6). Catalysed by nucleoside-diphosphate kinase: ndk.
5. New starting compound: CDP <=> dCDP. dCDP + Thioredoxin disulfide + H2O <=> Thioredoxin + CDP (R02024, EC 1.17.4.1). Catalysed by ribonucleoside-diphosphate reductase alpha chain: nrdE; ribonucleoside-diphosphate reductase beta chain: nrdF.
6. dCDP <=> dCTP. ATP + dCDP <=> ADP + dCTP (R02326, EC 2.7.4.6). Catalysed by nucleoside-diphosphate kinase: ndk.
7. New starting compound: UDP <=> dUDP. dUDP + Thioredoxin disulfide + H2O <=> Thioredoxin + UDP (R02018, EC 1.17.4.1). Catalysed by ribonucleoside-diphosphate reductase alpha chain: nrdE; ribonucleoside-diphosphate reductase beta chain: nrdF.
8. dUDP <=> dUTP. ATP + dUDP <=> ADP + dUTP (R02331, EC 2.7.4.6). Catalysed by nucleoside-diphosphate kinase: ndk.

## UDP-MurNAc biosynthesis, Fru-6P => UDP-MurNAc (module M00995, complete in this genome)
1. D-Fructose 6-phosphate <=> D-Glucosamine 6-phosphate. L-Glutamine + D-Fructose 6-phosphate <=> L-Glutamate + D-Glucosamine 6-phosphate (R00768, EC 2.6.1.16). Catalysed by glutamine---fructose-6-phosphate transaminase (isomerizing): glmS (FrondiHNR_09590).
2. D-Glucosamine 6-phosphate <=> alpha-D-Glucosamine 1-phosphate. alpha-D-Glucosamine 1-phosphate <=> D-Glucosamine 6-phosphate (R02060, EC 5.4.2.10). Catalysed by phosphoglucosamine mutase: glmM (FrondiHNR_09605).
3. alpha-D-Glucosamine 1-phosphate <=> N-Acetyl-alpha-D-glucosamine 1-phosphate. Acetyl-CoA + alpha-D-Glucosamine 1-phosphate <=> CoA + N-Acetyl-alpha-D-glucosamine 1-phosphate (R05332, EC 2.3.1.157). Catalysed by bifunctional UDP-N-acetylglucosamine pyrophosphorylase / glucosamine-1-phosphate N-acetyltransferase: glmU (FrondiHNR_04465).
4. N-Acetyl-alpha-D-glucosamine 1-phosphate <=> UDP-N-acetyl-alpha-D-glucosamine. UTP + N-Acetyl-alpha-D-glucosamine 1-phosphate <=> Diphosphate + UDP-N-acetyl-alpha-D-glucosamine (R00416, EC 2.7.7.23). Catalysed by bifunctional UDP-N-acetylglucosamine pyrophosphorylase / glucosamine-1-phosphate N-acetyltransferase: glmU.
5. UDP-N-acetyl-alpha-D-glucosamine <=> UDP-N-acetyl-3-(1-carboxyvinyl)-D-glucosamine. Phosphoenolpyruvate + UDP-N-acetyl-alpha-D-glucosamine <=> UDP-N-acetyl-3-(1-carboxyvinyl)-D-glucosamine + Orthophosphate (R00660, EC 2.5.1.7). Catalysed by UDP-N-acetylglucosamine 1-carboxyvinyltransferase: FrondiHNR_01340, murA (FrondiHNR_05625).
6. UDP-N-acetyl-3-(1-carboxyvinyl)-D-glucosamine <=> UDP-N-acetylmuramate. UDP-N-acetylmuramate + NAD+ <=> UDP-N-acetyl-3-(1-carboxyvinyl)-D-glucosamine + NADH + H+ (R03191, EC 1.3.1.98). Catalysed by UDP-N-acetylmuramate dehydrogenase: FrondiHNR_11950. Alternatively: UDP-N-acetylmuramate + NADP+ <=> UDP-N-acetyl-3-(1-carboxyvinyl)-D-glucosamine + NADPH + H+ (R03192, EC 1.3.1.98). Catalysed by UDP-N-acetylmuramate dehydrogenase: FrondiHNR_11950.

## Threonine biosynthesis, aspartate => homoserine => threonine (module M00018, complete in this genome)
1. L-Aspartate <=> 4-Phospho-L-aspartate. Reaction R00480 (FrondiHNR_11695), as in step 1 of module M00016.
2. 4-Phospho-L-aspartate <=> L-Aspartate 4-semialdehyde. Reaction R02291 (FrondiHNR_11690), as in step 2 of module M00016.
3. L-Aspartate 4-semialdehyde <=> L-Homoserine. L-Homoserine + NAD+ <=> L-Aspartate 4-semialdehyde + NADH + H+ (R01773, EC 1.1.1.3). Catalysed by homoserine dehydrogenase: FrondiHNR_09160. Alternatively: L-Homoserine + NADP+ <=> L-Aspartate 4-semialdehyde + NADPH + H+ (R01775, EC 1.1.1.3). Catalysed by homoserine dehydrogenase: FrondiHNR_09160.
4. L-Homoserine <=> O-Phospho-L-homoserine. ATP + L-Homoserine <=> ADP + O-Phospho-L-homoserine (R01771, EC 2.7.1.39). Catalysed by homoserine kinase: thrB (FrondiHNR_09150).
5. O-Phospho-L-homoserine <=> L-Threonine. O-Phospho-L-homoserine + H2O <=> L-Threonine + Orthophosphate (R01466, EC 4.2.3.1). Catalysed by threonine synthase: thrC (FrondiHNR_09155).

## Pyrimidine deoxyribonucleotide biosynthesis, UDP => dTTP (module M00938, complete in this genome)
1. UDP <=> dUDP. Reaction R02018 (nrdE, nrdF), as in step 7 of module M00053.
2. dUDP <=> dUTP. Reaction R02331 (ndk), as in step 8 of module M00053.
3. dUTP <=> dUMP. dUTP + H2O <=> dUMP + Diphosphate (R02100, EC 3.6.1.23). Catalysed by dUTP diphosphatase: dut (FrondiHNR_07525).
4. dUMP <=> dTMP. dUMP + 5,10-Methylenetetrahydrofolate <=> Dihydrofolate + dTMP (R02101, EC 2.1.1.45). Catalysed by thymidylate synthase: FrondiHNR_01935.
5. dTMP <=> dTDP. ATP + dTMP <=> ADP + dTDP (R02094, EC 2.7.4.9). Catalysed by dTMP kinase: tmk (FrondiHNR_11625).
6. dTDP <=> dTTP. ATP + dTDP <=> ADP + dTTP (R02093, EC 2.7.4.6). Catalysed by nucleoside-diphosphate kinase: ndk.

## Methylcitrate cycle (module M00982, complete in this genome)
1. Oxaloacetate + Propanoyl-CoA <=> 2-Methylcitrate. Reaction R00931.
2. 2-Methylcitrate <=> 2-Methyl-trans-aconitate. Reaction R11263.
3. 2-Methyl-trans-aconitate <=> (Z)-But-2-ene-1,2,3-tricarboxylate. Reaction R11264.
  Alternative to steps 2-3: 2-Methylcitrate <=> (Z)-But-2-ene-1,2,3-tricarboxylate. 2-Methylcitrate <=> (Z)-But-2-ene-1,2,3-tricarboxylate + H2O (R04424, EC 4.2.1.79). Catalysed by 2-methylcitrate dehydratase: FrondiHNR_10750.
4. (Z)-But-2-ene-1,2,3-tricarboxylate <=> (2S,3R)-3-Hydroxybutane-1,2,3-tricarboxylate. Reaction R04425.
5. (2S,3R)-3-Hydroxybutane-1,2,3-tricarboxylate <=> Succinate. (2S,3R)-3-Hydroxybutane-1,2,3-tricarboxylate <=> Pyruvate + Succinate (R00409, EC 4.1.3.30). Catalysed by methylisocitrate lyase: prpB (FrondiHNR_10745).
6. Succinate <=> Fumarate. Reaction R02164 (sdhA, FrondiHNR_11440, sdhC, FrondiHNR_11430), as in step 8 of module M00009.
7. Fumarate <=> (S)-Malate. Reaction R01082 (FrondiHNR_05235), as in step 9 of module M00009.
8. (S)-Malate <=> Oxaloacetate. Reaction R00342 (FrondiHNR_01445), as in step 10 of module M00009. Alternatively: Reaction R00361 (FrondiHNR_10035), as in step 10 of module M00009.

## Ornithine biosynthesis, glutamate => ornithine (module M00028, complete in this genome)
1. L-Glutamate <=> N-Acetyl-L-glutamate. Acetyl-CoA + L-Glutamate <=> CoA + N-Acetyl-L-glutamate (R00259, EC 2.3.1.1). Catalysed by amino-acid N-acetyltransferase: FrondiHNR_10105; glutamate N-acetyltransferase / amino-acid N-acetyltransferase: argJ (FrondiHNR_03180).
2. N-Acetyl-L-glutamate <=> N-Acetyl-L-glutamate 5-phosphate. ATP + N-Acetyl-L-glutamate <=> ADP + N-Acetyl-L-glutamate 5-phosphate (R02649, EC 2.7.2.8). Catalysed by acetylglutamate kinase: argB (FrondiHNR_03185).
3. N-Acetyl-L-glutamate 5-phosphate <=> N-Acetyl-L-glutamate 5-semialdehyde. N-Acetyl-L-glutamate 5-semialdehyde + Orthophosphate + NADP+ <=> N-Acetyl-L-glutamate 5-phosphate + NADPH + H+ (R03443, EC 1.2.1.38). Catalysed by N-acetyl-gamma-glutamyl-phosphate reductase: argC (FrondiHNR_03175).
4. N-Acetyl-L-glutamate 5-semialdehyde <=> N-Acetylornithine. N-Acetylornithine + 2-Oxoglutarate <=> N-Acetyl-L-glutamate 5-semialdehyde + L-Glutamate (R02283, EC 2.6.1.11). Catalysed by acetylornithine/N-succinyldiaminopimelate aminotransferase: FrondiHNR_03190.
5. N-Acetylornithine <=> L-Ornithine. N-Acetylornithine + L-Glutamate <=> L-Ornithine + N-Acetyl-L-glutamate (R02282, EC 2.3.1.35). Catalysed by glutamate N-acetyltransferase / amino-acid N-acetyltransferase: argJ.

## Guanine ribonucleotide biosynthesis, IMP => GDP,GTP (module M00050, complete in this genome)
1. IMP <=> Xanthosine 5'-phosphate. IMP + NAD+ + H2O <=> Xanthosine 5'-phosphate + NADH + H+ (R01130, EC 1.1.1.205). Catalysed by IMP dehydrogenase: FrondiHNR_03505, guaB (FrondiHNR_09540).
2. Xanthosine 5'-phosphate <=> GMP. ATP + Xanthosine 5'-phosphate + Ammonia <=> AMP + Diphosphate + GMP (R01230, EC 6.3.5.2). Catalysed by GMP synthase (glutamine-hydrolysing): guaA (FrondiHNR_03530). Alternatively: ATP + Xanthosine 5'-phosphate + L-Glutamine + H2O <=> AMP + Diphosphate + GMP + L-Glutamate (R01231, EC 6.3.5.2). Catalysed by GMP synthase (glutamine-hydrolysing): guaA.
3. GMP <=> GDP. ATP + GMP <=> ADP + GDP (R00332, EC 2.7.4.8). Catalysed by guanylate kinase: gmk (FrondiHNR_07240).
4. GDP <=> GTP. ATP + GDP <=> ADP + GTP (R00330, EC 2.7.4.6). Catalysed by nucleoside-diphosphate kinase: ndk.

## Pyrimidine ribonucleotide biosynthesis, UMP => UDP/UTP,CDP/CTP (module M00052, complete in this genome)
1. UMP <=> UDP. ATP + UMP <=> ADP + UDP (R00158, EC 2.7.4.22). Catalysed by uridylate kinase: pyrH (FrondiHNR_05825).
2. UDP <=> UTP. ATP + UDP <=> ADP + UTP (R00156, EC 2.7.4.6). Catalysed by nucleoside-diphosphate kinase: ndk.
3. UTP <=> CTP. ATP + UTP + Ammonia <=> ADP + Orthophosphate + CTP (R00571, EC 6.3.4.2). Catalysed by CTP synthase: FrondiHNR_08985. Alternatively: ATP + UTP + L-Glutamine + H2O <=> ADP + Orthophosphate + CTP + L-Glutamate (R00573, EC 6.3.4.2). Catalysed by CTP synthase: FrondiHNR_08985.
4. CTP <=> CDP. ATP + CDP <=> ADP + CTP (R00570, EC 2.7.4.6). Catalysed by nucleoside-diphosphate kinase: ndk.

## Coenzyme A biosynthesis, pantothenate => CoA (module M00120, complete in this genome)
1. Pantothenate <=> D-4'-Phosphopantothenate. ATP + Pantothenate <=> ADP + D-4'-Phosphopantothenate (R03018, EC 2.7.1.33). Catalysed by type I pantothenate kinase: coaA (FrondiHNR_09595).
2. D-4'-Phosphopantothenate <=> (R)-4'-Phosphopantothenoyl-L-cysteine. CTP + D-4'-Phosphopantothenate + L-Cysteine <=> CMP + Diphosphate + (R)-4'-Phosphopantothenoyl-L-cysteine (R04231, EC 6.3.2.5). Catalysed by phosphopantothenoylcysteine decarboxylase / phosphopantothenate---cysteine ligase: FrondiHNR_00355.
3. (R)-4'-Phosphopantothenoyl-L-cysteine <=> Pantetheine 4'-phosphate. (R)-4'-Phosphopantothenoyl-L-cysteine <=> Pantetheine 4'-phosphate + CO2 (R03269, EC 4.1.1.36). Catalysed by phosphopantothenoylcysteine decarboxylase / phosphopantothenate---cysteine ligase: FrondiHNR_00355.
4. Pantetheine 4'-phosphate <=> Dephospho-CoA. ATP + Pantetheine 4'-phosphate <=> Diphosphate + Dephospho-CoA (R03035, EC 2.7.7.3). Catalysed by pantetheine-phosphate adenylyltransferase: coaD (FrondiHNR_05695).
5. Dephospho-CoA <=> CoA. ATP + Dephospho-CoA <=> ADP + CoA (R00130, EC 2.7.1.24). Catalysed by dephospho-CoA kinase: coaE (FrondiHNR_06665).

## GABA (gamma-Aminobutyrate) shunt (module M00027, complete in this genome)
1. L-Glutamate <=> 4-Aminobutanoate. L-Glutamate <=> 4-Aminobutanoate + CO2 (R00261, EC 4.1.1.15). Catalysed by glutamate decarboxylase: FrondiHNR_05305.
2. 4-Aminobutanoate <=> Succinate semialdehyde. 4-Aminobutanoate + 2-Oxoglutarate <=> Succinate semialdehyde + L-Glutamate (R01648, EC 2.6.1.19). Catalysed by 4-aminobutyrate aminotransferase / (S)-3-amino-2-methylpropionate transaminase / 5-aminovalerate transaminase: gabT (FrondiHNR_05665).
3. Succinate semialdehyde <=> Succinate. Succinate semialdehyde + NAD+ + H2O <=> Succinate + NADH + H+ (R00713, EC 1.2.1.16). Catalysed by succinate-semialdehyde dehydrogenase / glutarate-semialdehyde dehydrogenase: FrondiHNR_05670, FrondiHNR_09240. Alternatively: Succinate semialdehyde + NADP+ + H2O <=> Succinate + NADPH + H+ (R00714, EC 1.2.1.16, 1.2.1.79). Catalysed by succinate-semialdehyde dehydrogenase / glutarate-semialdehyde dehydrogenase: FrondiHNR_05670, FrondiHNR_09240.

## Adenine ribonucleotide biosynthesis, IMP => ADP,ATP (module M00049, complete in this genome)
1. IMP <=> N6-(1,2-Dicarboxyethyl)-AMP. GTP + IMP + L-Aspartate <=> GDP + Orthophosphate + N6-(1,2-Dicarboxyethyl)-AMP (R01135, EC 6.3.4.4). Catalysed by adenylosuccinate synthase: FrondiHNR_12085.
2. N6-(1,2-Dicarboxyethyl)-AMP <=> AMP. N6-(1,2-Dicarboxyethyl)-AMP <=> Fumarate + AMP (R01083, EC 4.3.2.2). Catalysed by adenylosuccinate lyase: purB.
3. AMP <=> ADP. ATP + AMP <=> 2 ADP (R00127, EC 2.7.4.3). Catalysed by adenylate kinase: FrondiHNR_09725.
4. ADP <=> ATP. ATP + NDP <=> ADP + Nucleoside triphosphate (R00331, EC 2.7.4.6). Catalysed by nucleoside-diphosphate kinase: ndk.

## Histidine degradation, histidine => N-formiminoglutamate => glutamate (module M00045, complete in this genome)
1. L-Histidine <=> Urocanate. L-Histidine <=> Urocanate + Ammonia (R01168, EC 4.3.1.3). Catalysed by histidine ammonia-lyase: hutH (FrondiHNR_02180).
2. Urocanate <=> 4-Imidazolone-5-propanoate. 4-Imidazolone-5-propanoate <=> Urocanate + H2O (R02914, EC 4.2.1.49). Catalysed by urocanate hydratase: FrondiHNR_02155.
3. 4-Imidazolone-5-propanoate <=> N-Formimino-L-glutamate. 4-Imidazolone-5-propanoate + H2O <=> N-Formimino-L-glutamate (R02288, EC 3.5.2.7). Catalysed by imidazolonepropionase: hutI (FrondiHNR_02160).
4. N-Formimino-L-glutamate <=> N-Formyl-L-glutamate. Reaction R02286.
5. N-Formyl-L-glutamate <=> L-Glutamate. Reaction R00525.
  Alternative to steps 4-5: N-Formimino-L-glutamate <=> L-Glutamate. N-Formimino-L-glutamate + H2O <=> L-Glutamate + Formamide (R02285, EC 3.5.3.8). Catalysed by formiminoglutamase: FrondiHNR_02175.

## UDP-Glc biosynthesis, Glc => UDP-Glc (module M00549, complete in this genome)
1. alpha-D-Glucose <=> alpha-D-Glucose 6-phosphate. Reaction R01786 (FrondiHNR_00935, FrondiHNR_03625, FrondiHNR_03695, FrondiHNR_09485), as in step 1 of module M00001. Alternatively: Reaction R02189 (FrondiHNR_06585), as in step 1 of module M00001.
2. alpha-D-Glucose 6-phosphate <=> D-Glucose 1-phosphate. D-Glucose 1-phosphate <=> alpha-D-Glucose 6-phosphate (R00959, EC 5.4.2.2). Catalysed by phosphoglucomutase: pgm (FrondiHNR_01040).
3. D-Glucose 1-phosphate <=> UDP-glucose. UTP + D-Glucose 1-phosphate <=> Diphosphate + UDP-glucose (R00289, EC 2.7.7.9). Catalysed by UTP--glucose-1-phosphate uridylyltransferase: galU (FrondiHNR_04260).

## Glycine cleavage system (module M00621, complete in this genome)
1. Glycine + Lipoylprotein <=> [Protein]-S8-aminomethyldihydrolipoyllysine + CO2 (R03425, EC 1.4.4.2). Catalysed by glycine cleavage system P protein (glycine dehydrogenase): gcvP (FrondiHNR_05410).
2. [Protein]-S8-aminomethyldihydrolipoyllysine + Tetrahydrofolate <=> Dihydrolipoylprotein + 5,10-Methylenetetrahydrofolate + Ammonia (R04125, EC 2.1.2.10). Catalysed by glycine cleavage system T protein (aminomethyltransferase): gcvT (FrondiHNR_05400).
3. Dihydrolipoylprotein <=> Lipoylprotein. Dihydrolipoylprotein + NAD+ <=> Lipoylprotein + NADH + H+ (R03815, EC 1.8.1.4). Catalysed by dihydrolipoyl dehydrogenase: lpdA.
4. From the substrate of step 2: Glycine + Tetrahydrofolate <=> Ammonia + 5,10-Methylenetetrahydrofolate. Glycine + Tetrahydrofolate + NAD+ <=> 5,10-Methylenetetrahydrofolate + Ammonia + CO2 + NADH + H+ (R01221, EC 1.4.1.27). Catalysed by glycine cleavage system P protein (glycine dehydrogenase): gcvP; dihydrolipoyl dehydrogenase: lpdA; glycine cleavage system T protein (aminomethyltransferase): gcvT; glycine cleavage system H protein: gcvH (FrondiHNR_05405).

## Galactose degradation, Leloir pathway, galactose => alpha-D-glucose-1P (module M00632, complete in this genome)
1. D-Galactose <=> alpha-D-Galactose (R10619, EC 5.1.3.3). Catalysed by aldose 1-epimerase: FrondiHNR_02105.
2. alpha-D-Galactose <=> alpha-D-Galactose 1-phosphate. ATP + alpha-D-Galactose <=> ADP + alpha-D-Galactose 1-phosphate (R01092, EC 2.7.1.6). Catalysed by galactokinase: galK (FrondiHNR_11040).
3. alpha-D-Galactose 1-phosphate + UDP-glucose <=> UDP-alpha-D-galactose + D-Glucose 1-phosphate. UDP-glucose + alpha-D-Galactose 1-phosphate <=> D-Glucose 1-phosphate + UDP-alpha-D-galactose (R00955, EC 2.7.7.12). Catalysed by UDPglucose--hexose-1-phosphate uridylyltransferase: galT (FrondiHNR_11045).
4. UDP-alpha-D-galactose <=> UDP-glucose. UDP-glucose <=> UDP-alpha-D-galactose (R00291, EC 5.1.3.2). Catalysed by UDP-glucose 4-epimerase: FrondiHNR_03970, galE (FrondiHNR_11055).

## Leucine biosynthesis, 2-oxoisovalerate => 2-oxoisocaproate (module M00432, complete in this genome)
1. 3-Methyl-2-oxobutanoic acid + Acetyl-CoA <=> alpha-Isopropylmalate. alpha-Isopropylmalate + CoA <=> Acetyl-CoA + 3-Methyl-2-oxobutanoic acid + H2O (R01213, EC 2.3.3.13). Catalysed by 2-isopropylmalate synthase: FrondiHNR_00050, leuA (FrondiHNR_07840).
2. alpha-Isopropylmalate => (2R,3S)-3-Isopropylmalate. alpha-Isopropylmalate <=> 2-Isopropylmaleate + H2O (R03968, EC 4.2.1.33). Catalysed by 3-isopropylmalate/(R)-2-methylmalate dehydratase large subunit: leuC (FrondiHNR_05615); 3-isopropylmalate/(R)-2-methylmalate dehydratase small subunit: leuD (FrondiHNR_05620). Then: (2R,3S)-3-Isopropylmalate <=> 2-Isopropylmaleate + H2O (R04001, EC 4.2.1.33). Catalysed by 3-isopropylmalate/(R)-2-methylmalate dehydratase large subunit: leuC; 3-isopropylmalate/(R)-2-methylmalate dehydratase small subunit: leuD.
3. (2R,3S)-3-Isopropylmalate <=> 4-Methyl-2-oxopentanoate. (2R,3S)-3-Isopropylmalate + NAD+ <=> (2S)-2-Isopropyl-3-oxosuccinate + NADH + H+ (R04426, EC 1.1.1.85). Catalysed by 3-isopropylmalate dehydrogenase: FrondiHNR_02770. Then: 4-Methyl-2-oxopentanoate + CO2 <=> (2S)-2-Isopropyl-3-oxosuccinate (R01652). Non-enzymatic.

## dTDP-L-Rha biosynthesis, Glc-1P => dTDP-L-Rha (module M00793, complete in this genome)
1. D-Glucose 1-phosphate <=> dTDP-glucose. dTTP + D-Glucose 1-phosphate <=> Diphosphate + dTDP-glucose (R02328, EC 2.7.7.24). Catalysed by glucose-1-phosphate thymidylyltransferase: rfbA (FrondiHNR_03850).
2. dTDP-glucose <=> dTDP-4-oxo-6-deoxy-D-glucose. dTDP-glucose <=> dTDP-4-oxo-6-deoxy-D-glucose + H2O (R06513, EC 4.2.1.46). Catalysed by dTDP-glucose 4,6-dehydratase: rfbB (FrondiHNR_03835).
3. dTDP-4-oxo-6-deoxy-D-glucose <=> dTDP-4-dehydro-beta-L-rhamnose (R06514, EC 5.1.3.13). Catalysed by dTDP-4-dehydrorhamnose 3,5-epimerase: rfbC (FrondiHNR_03845).
4. dTDP-4-dehydro-beta-L-rhamnose <=> dTDP-L-rhamnose. dTDP-L-rhamnose + NADP+ <=> dTDP-4-dehydro-beta-L-rhamnose + NADPH + H+ (R02777, EC 1.1.1.133). Catalysed by dTDP-4-dehydrorhamnose reductase: rfbD (FrondiHNR_03830).

## Lipoic acid biosynthesis, plants and bacteria, octanoyl-ACP => dihydrolipoyl-E2/H (module M00881, complete in this genome)
1. Octanoyl-[acp] <=> [Lipoyl-carrier protein E2]-N6-octanoyl-L-lysine. Octanoyl-[acp] + Lipoyl-carrier protein E2 <=> [Lipoyl-carrier protein E2]-N6-octanoyl-L-lysine + Acyl-carrier protein (R12427, EC 2.3.1.181). Catalysed by lipoyl(octanoyl) transferase: lipB (FrondiHNR_05745).
2. [Lipoyl-carrier protein E2]-N6-octanoyl-L-lysine <=> Enzyme N6-(dihydrolipoyl)lysine. [Lipoyl-carrier protein E2]-N6-octanoyl-L-lysine + [Fe-S] cluster scaffold protein carrying a [4Fe-4S]2+ cluster + 2 S-Adenosyl-L-methionine + 2 Reduced [2Fe-2S] ferredoxin + 8 H+ <=> Enzyme N6-(dihydrolipoyl)lysine + [Fe-S] cluster scaffold protein + 2 Hydrogen sulfide + 4 Fe2+ + 2 L-Methionine + 2 5'-Deoxyadenosine + 2 Oxidized [2Fe-2S] ferredoxin (R12423, EC 2.8.1.8). Catalysed by lipoyl synthase: lipA (FrondiHNR_05740).
3. From the substrate of step 1: Octanoyl-[acp] <=> [Glycine cleavage system H]-N6-octanoyl-L-lysine. Octanoyl-[acp] + Glycine cleavage system H <=> [Glycine cleavage system H]-N6-octanoyl-L-lysine + Acyl-carrier protein (R12428, EC 2.3.1.181). Catalysed by lipoyl(octanoyl) transferase: lipB.
4. [Glycine cleavage system H]-N6-octanoyl-L-lysine <=> Dihydrolipoylprotein. [Glycine cleavage system H]-N6-octanoyl-L-lysine + [Fe-S] cluster scaffold protein carrying a [4Fe-4S]2+ cluster + 2 S-Adenosyl-L-methionine + 2 Reduced [2Fe-2S] ferredoxin + 8 H+ <=> Dihydrolipoylprotein + [Fe-S] cluster scaffold protein + 2 Hydrogen sulfide + 4 Fe2+ + 2 L-Methionine + 2 5'-Deoxyadenosine + 2 Oxidized [2Fe-2S] ferredoxin (R12424, EC 2.8.1.8). Catalysed by lipoyl synthase: lipA.

## Serine biosynthesis, glycerate-3P => serine (module M00020, complete in this genome)
1. 3-Phospho-D-glycerate <=> 3-Phosphonooxypyruvate. 3-Phospho-D-glycerate + NAD+ <=> 3-Phosphonooxypyruvate + NADH + H+ (R01513, EC 1.1.1.95). Catalysed by D-3-phosphoglycerate dehydrogenase / 2-oxoglutarate reductase: serA (FrondiHNR_04885).
2. 3-Phosphonooxypyruvate <=> O-Phospho-L-serine. O-Phospho-L-serine + 2-Oxoglutarate <=> 3-Phosphonooxypyruvate + L-Glutamate (R04173, EC 2.6.1.52). Catalysed by phosphoserine aminotransferase: serC (FrondiHNR_11125).
3. O-Phospho-L-serine <=> L-Serine. O-Phospho-L-serine + H2O <=> L-Serine + Orthophosphate (R00582, EC 3.1.3.3). Catalysed by phosphoserine phosphatase: serB (FrondiHNR_06815).

## C10-C20 isoprenoid biosynthesis, bacteria (module M00364, complete in this genome)
1. Dimethylallyl diphosphate + Isopentenyl diphosphate <=> Geranyl diphosphate. Dimethylallyl diphosphate + Isopentenyl diphosphate <=> Diphosphate + Geranyl diphosphate (R01658, EC 2.5.1.1). Catalysed by geranylgeranyl diphosphate synthase, type I: FrondiHNR_08305; geranylgeranyl diphosphate synthase, type II: FrondiHNR_07935.
2. Geranyl diphosphate + Isopentenyl diphosphate <=> trans,trans-Farnesyl diphosphate. Geranyl diphosphate + Isopentenyl diphosphate <=> Diphosphate + trans,trans-Farnesyl diphosphate (R02003, EC 2.5.1.10). Catalysed by geranylgeranyl diphosphate synthase, type I: FrondiHNR_08305; geranylgeranyl diphosphate synthase, type II: FrondiHNR_07935.
3. trans,trans-Farnesyl diphosphate + Isopentenyl diphosphate <=> Geranylgeranyl diphosphate. trans,trans-Farnesyl diphosphate + Isopentenyl diphosphate <=> Diphosphate + Geranylgeranyl diphosphate (R02061, EC 2.5.1.29). Catalysed by geranylgeranyl diphosphate synthase, type I: FrondiHNR_08305; geranylgeranyl diphosphate synthase, type II: FrondiHNR_07935.

## Proline biosynthesis, glutamate => proline (module M00015, complete in this genome)
1. L-Glutamate <=> L-Glutamyl 5-phosphate. ATP + L-Glutamate <=> ADP + L-Glutamyl 5-phosphate (R00239, EC 2.7.2.11). Catalysed by glutamate 5-kinase: proB (FrondiHNR_07175).
2. L-Glutamyl 5-phosphate <=> L-Glutamate 5-semialdehyde. L-Glutamate 5-semialdehyde + Orthophosphate + NADP+ <=> L-Glutamyl 5-phosphate + NADPH + H+ (R03313, EC 1.2.1.41). Catalysed by glutamate-5-semialdehyde dehydrogenase: FrondiHNR_07170.
3. L-Glutamate 5-semialdehyde <=> (S)-1-Pyrroline-5-carboxylate. L-Glutamate 5-semialdehyde <=> (S)-1-Pyrroline-5-carboxylate + H2O (R03314). Non-enzymatic.
4. (S)-1-Pyrroline-5-carboxylate <=> L-Proline. L-Proline + NADP+ <=> (S)-1-Pyrroline-5-carboxylate + NADPH + H+ (R01251, EC 1.5.1.2). Catalysed by pyrroline-5-carboxylate reductase: proC (FrondiHNR_01515).

## Arginine biosynthesis, ornithine => arginine (module M00844, complete in this genome)
1. Carbamoyl phosphate + L-Ornithine <=> L-Citrulline. Carbamoyl phosphate + L-Ornithine <=> Orthophosphate + L-Citrulline (R01398, EC 2.1.3.3). Catalysed by ornithine carbamoyltransferase: argF (FrondiHNR_03195).
2. L-Citrulline + L-Aspartate <=> N-(L-Arginino)succinate. ATP + L-Citrulline + L-Aspartate <=> AMP + Diphosphate + N-(L-Arginino)succinate (R01954, EC 6.3.4.5). Catalysed by argininosuccinate synthase: argG (FrondiHNR_12210).
3. N-(L-Arginino)succinate <=> L-Arginine + Fumarate. N-(L-Arginino)succinate <=> Fumarate + L-Arginine (R01086, EC 4.3.2.1). Catalysed by argininosuccinate lyase: argH (FrondiHNR_03205).

## GDP-Man biosynthesis, Fru-6P => GDP-Man (module M01000, complete in this genome)
1. D-Fructose 6-phosphate <=> D-Mannose 6-phosphate. D-Mannose 6-phosphate <=> D-Fructose 6-phosphate (R00772, EC 5.3.1.8). Catalysed by mannose-6-phosphate isomerase: manA (FrondiHNR_04055).
2. D-Mannose 6-phosphate <=> D-Mannose 1-phosphate (R01818, EC 5.4.2.8). Catalysed by phosphomannomutase: FrondiHNR_11300.
3. D-Mannose 1-phosphate <=> GDP-mannose. GTP + D-Mannose 1-phosphate <=> Diphosphate + GDP-mannose (R00885, EC 2.7.7.13). Catalysed by mannose-1-phosphate guanylyltransferase: FrondiHNR_11420.

## Cysteine biosynthesis, serine => cysteine (module M00021, complete in this genome)
1. L-Serine <=> O-Acetyl-L-serine. L-Serine + Acetyl-CoA <=> O-Acetyl-L-serine + CoA (R00586, EC 2.3.1.30). Catalysed by serine O-acetyltransferase: cysE (FrondiHNR_09130).
2. O-Acetyl-L-serine + Hydrogen sulfide <=> L-Cysteine. O-Acetyl-L-serine + Hydrogen sulfide <=> L-Cysteine + Acetate (R00897, EC 2.5.1.47). Catalysed by cysteine synthase: cysK (FrondiHNR_09125).

## Phosphate acetyltransferase-acetate kinase pathway, acetyl-CoA => acetate (module M00579, complete in this genome)
1. Acetyl-CoA <=> Acetyl phosphate. Acetyl-CoA + Orthophosphate <=> CoA + Acetyl phosphate (R00230, EC 2.3.1.8). Catalysed by phosphate acetyltransferase: pta (FrondiHNR_11715).
2. Acetyl phosphate <=> Acetate. ATP + Acetate <=> ADP + Acetyl phosphate (R00315, EC 2.7.2.1). Catalysed by acetate kinase: FrondiHNR_11710.

## Proline degradation, proline => glutamate (module M00970, complete in this genome)
1. L-Proline <=> (S)-1-Pyrroline-5-carboxylate. L-Proline + Quinone <=> (S)-1-Pyrroline-5-carboxylate + Hydroquinone (R01253, EC 1.5.5.2). Catalysed by RHH-type transcriptional regulator, proline utilization regulon repressor / proline dehydrogenase / delta 1-pyrroline-5-carboxylate dehydrogenase: FrondiHNR_00630, FrondiHNR_01725.
2. (S)-1-Pyrroline-5-carboxylate <=> L-Glutamate 5-semialdehyde. L-Glutamate 5-semialdehyde <=> (S)-1-Pyrroline-5-carboxylate + H2O (R03314). Non-enzymatic.
3. L-Glutamate 5-semialdehyde <=> L-Glutamate. L-Glutamate 5-semialdehyde + NADP+ + H2O <=> L-Glutamate + NADPH + H+ (R13148, EC 1.2.1.88). Catalysed by RHH-type transcriptional regulator, proline utilization regulon repressor / proline dehydrogenase / delta 1-pyrroline-5-carboxylate dehydrogenase: FrondiHNR_00630, FrondiHNR_01725.

## Heme biosynthesis, plants and bacteria, glutamate => heme (module M00121, partly present)
1. L-Glutamate <=> L-Glutamyl-tRNA(Glu). tRNA(Glu) + L-Glutamate + ATP <=> L-Glutamyl-tRNA(Glu) + Diphosphate + AMP (R05578, EC 6.1.1.17). Catalysed by glutamyl-tRNA synthetase: gltX (FrondiHNR_02820).
2. L-Glutamyl-tRNA(Glu) <=> (S)-4-Amino-5-oxopentanoate. L-Glutamyl-tRNA(Glu) + NADPH + H+ <=> (S)-4-Amino-5-oxopentanoate + tRNA(Glu) + NADP+ (R04109, EC 1.2.1.70). Catalysed by glutamyl-tRNA reductase: FrondiHNR_02640.
3. (S)-4-Amino-5-oxopentanoate <=> 5-Aminolevulinate. 5-Aminolevulinate <=> (S)-4-Amino-5-oxopentanoate (R02272, EC 5.4.3.8). Catalysed by glutamate-1-semialdehyde 2,1-aminomutase: hemL (FrondiHNR_02560).
4. 5-Aminolevulinate <=> Porphobilinogen. 2 5-Aminolevulinate <=> Porphobilinogen + 2 H2O (R00036, EC 4.2.1.24). Catalysed by porphobilinogen synthase: hemB (FrondiHNR_02565).
5. Porphobilinogen <=> Hydroxymethylbilane. 4 Porphobilinogen + H2O <=> Hydroxymethylbilane + 4 Ammonia (R00084, EC 2.5.1.61). Catalysed by hydroxymethylbilane synthase: hemC (FrondiHNR_02615).
